Path2Models BMID000000140868: genome-scale metabolic model of Clostridium botulinum (strain 657 / Type Ba4)
Generated automatically from KEGG and MetaCyc with the SuBliMinaL Toolbox for the Path2Models project (PMID 24180668). The file also holds 1595 placeholder transport steps without genes, one for each metabolite, which are not listed.

The model has 1598 reactions, 3127 metabolites and 1259 genes. Metabolites by compartment: intracellular 1547, extracellular 1547, biomass 33.
The model assigns no subsystems; reactions are grouped by the KEGG pathway of their KEGG reaction, so a group may be only a fragment of its pathway. Arrows are two-way because the pipeline did not curate directions.

Subsystems (reactions, genes):
- Reactions with no subsystem: 623, 429
- Purine metabolism: 95, 115
- Pyrimidine metabolism: 82, 92
- Porphyrin and chlorophyll metabolism: 57, 55
- Glycolysis / Gluconeogenesis: 45, 71
- Fatty acid biosynthesis: 44, 13
- Amino sugar and nucleotide sugar metabolism: 39, 61
- Arginine and proline metabolism: 39, 58
- Cysteine and methionine metabolism: 39, 59
- Pyruvate metabolism: 33, 60
- Aminoacyl-tRNA biosynthesis: 27, 59
- Methane metabolism: 26, 52
- Pentose phosphate pathway: 26, 38
- Glycine, serine and threonine metabolism: 26, 44
- Fructose and mannose metabolism: 24, 34
- One carbon pool by folate: 24, 24
- Pantothenate and CoA biosynthesis: 24, 31
- Glycerophospholipid metabolism: 24, 29
- Alanine, aspartate and glutamate metabolism: 23, 52
- Nicotinate and nicotinamide metabolism: 23, 21
- Carbon fixation pathways in prokaryotes: 22, 57
- Butanoate metabolism: 22, 42
- Folate biosynthesis: 22, 17
- Glyoxylate and dicarboxylate metabolism: 21, 23
- Carbon fixation in photosynthetic organisms: 19, 36
- Citrate cycle (TCA cycle): 19, 24
- Terpenoid backbone biosynthesis: 17, 22
- Lysine biosynthesis: 17, 31
- Phenylalanine, tyrosine and tryptophan biosynthesis: 17, 28
- Nitrogen metabolism: 16, 21
- Glycerolipid metabolism: 16, 24
- Starch and sucrose metabolism: 15, 24
- Valine, leucine and isoleucine degradation: 15, 17
- Peptidoglycan biosynthesis: 15, 26
- Vitamin B6 metabolism: 15, 7
- Thiamine metabolism: 14, 18
- Galactose metabolism: 13, 17
- Histidine metabolism: 13, 23
- Tyrosine metabolism: 13, 10
- Valine, leucine and isoleucine biosynthesis: 12, 9
- Benzoate degradation: 11, 13
- Tryptophan metabolism: 11, 6
- Riboflavin metabolism: 11, 14
- Biotin metabolism: 11, 10
- Phenylalanine metabolism: 10, 22
- Fatty acid degradation: 9, 14
- Sulfur metabolism: 9, 18
- Selenocompound metabolism: 9, 13
- Propanoate metabolism: 8, 16
- beta-Alanine metabolism: 8, 11
- Chloroalkane and chloroalkene degradation: 8, 7
- Lysine degradation: 7, 9
- Ubiquinone and other terpenoid-quinone biosynthesis: 7, 6
- D-Glutamine and D-glutamate metabolism: 7, 20
- Glutathione metabolism: 6, 4
- Steroid degradation: 6, 0
- Pentose and glucuronate interconversions: 5, 7
- Ascorbate and aldarate metabolism: 5, 6
- Biosynthesis of unsaturated fatty acids: 5, 5
- Cyanoamino acid metabolism: 5, 10
- Taurine and hypotaurine metabolism: 5, 14
- Streptomycin biosynthesis: 4, 6
- Polycyclic aromatic hydrocarbon degradation: 4, 1
- Inositol phosphate metabolism: 3, 4
- Glucosinolate biosynthesis: 3, 4
- Isoquinoline alkaloid biosynthesis: 3, 5
- Xylene degradation: 3, 5
- D-Arginine and D-ornithine metabolism: 3, 0
- Fatty acid elongation: 2, 3
- Tropane, piperidine and pyridine alkaloid biosynthesis: 2, 9
- Dioxin degradation: 2, 5
- D-Alanine metabolism: 2, 6
- Butirosin and neomycin biosynthesis: 2, 5
- Polyketide sugar unit biosynthesis: 2, 4
- Naphthalene degradation: 2, 1
- Aminobenzoate degradation: 2, 3
- Lipoic acid metabolism: 2, 4
- Ether lipid metabolism: 2, 1
- Sphingolipid metabolism: 2, 1
- Synthesis and degradation of ketone bodies: 1, 1
- Novobiocin biosynthesis: 1, 4
- Caprolactam degradation: 1, 1
- Biosynthesis of vancomycin group antibiotics: 1, 2
- Tetracycline biosynthesis: 1, 4
- Aflatoxin biosynthesis: 1, 4
- Zeatin biosynthesis: 1, 1
- N-Glycan biosynthesis: 1, 1
- Biosynthesis of ansamycins: 1, 2
- Limonene and pinene degradation: 1, 1
- Bisphenol degradation: 1, 1
- Nitrotoluene degradation: 1, 4
- Phenylpropanoid biosynthesis: 1, 0
- C5-Branched dibasic acid metabolism: 1, 0
- Chlorocyclohexane and chlorobenzene degradation: 1, 3

Biomass reaction BIOMASS_REACTION: glycine + L-tyrosine zwitterion + L-aspartate(1-) + L-lysinium(1+) + L-threonine zwitterion + L-isoleucine zwitterion + L-leucine zwitterion + L-valine zwitterion + L-argininium(1+) + L-asparagine zwitterion + glutamate(1-) + L-glutamine zwitterion + L-proline + L-histidine zwitterion + L-alanine zwitterion + L-serine + L-cysteine zwitterion + L-methionine zwitterion + L-phenylalanine + L-tryptophan zwitterion + AMP + GMP(3-) + CMP + UMP(2-) + dAMP + dGMP(2-) + dCMP(2-) + dTMP + glycogen + ATP => ADP + phosphate + biomass